Water-water cycle in an organism or community that the file does not name (part 14 of 35)
Subsystem of Model Exported from COBRA Toolbox (emilpaulitz/PCM), a genome-scale metabolic model of an organism or community that the file does not name. It holds 859 reactions and 61 genes.

reaction | equation | compartment | EC | gene rule | PMID
photosystem II | 2 H2O, water [chloroplast] + 4 H+, proton [chloroplast] + 4 Photon [chloroplast] + 2 Plastoquinone-9 [chloroplast] + 0.00585607 prot_G00178 [chloroplast] + 0.00847227 prot_G00239 [chloroplast] + 0.0043989 prot_G00309 [chloroplast] + 0.00851752 prot_G00338 [chloroplast] + 0.00354605 prot_G00453 [chloroplast] + 0.00411388 prot_G00557 [chloroplast] + 0.00334461 prot_G00950 [chloroplast] + 0.00721216 prot_G01160 [chloroplast] + 0.0106338 prot_G01351 [chloroplast] + 0.0230915 prot_G01582 [chloroplast] + 0.0118793 prot_G01639 [chloroplast] + 0.0170967 prot_G01663 [chloroplast] + 0.0033811 prot_G01680 [chloroplast] + 0.0144323 prot_P56761 [chloroplast] + 0.00342562 prot_P56779 [chloroplast] + 0.00150243 prot_P56781 [chloroplast] + 0.0025454 prot_P56782 [chloroplast] + 0.00239724 prot_P56790 [chloroplast] + 0.00163125 prot_P60129 [chloroplast] + 0.00139477 prot_P61839 [chloroplast] + 0.00161446 prot_P62095 [chloroplast] + 0.00152104 prot_P62100 [chloroplast] + 0.00138054 prot_P62109 [chloroplast] + 0.00172321 prot_P62113 [chloroplast] → O2, oxygen [chloroplast] + 4 H+, proton [thylakoidLumen] + 2 Plastoquinol-9 [chloroplast] | several | 1.10.3.9 | ATZin9_CG10440 and ATZin9_CG10550 and ATZin9_CG10860 and ATZin9_CG11200 and AtCg00070 and AtCg00080 and AtCg00220 and AtCg00270 and AtCg00300 and AtCg00550 and AtCg00560 and AtCg00570 and AtCg00580 and AtCg00690 and AtCg00700 and ATZin9_1G15510 and ATZin9_1G42340 and ATZin9_1G59980 and ATZin9_1G70640 and ATZin9_2G15290 and ATZin9_2G30920 and ATZin9_3G30300 and ATZin9_4G28790 and ATZin9_5G64690 | -
photosystem II | 2 H2O, water [chloroplast] + 4 H+, proton [chloroplast] + 4 Photon [chloroplast] + 2 Plastoquinone-9 [chloroplast] + 0.00585607 prot_G00178 [chloroplast] + 0.00847227 prot_G00239 [chloroplast] + 0.0043989 prot_G00309 [chloroplast] + 0.00851752 prot_G00338 [chloroplast] + 0.00354605 prot_G00453 [chloroplast] + 0.00411388 prot_G00557 [chloroplast] + 0.00334461 prot_G00950 [chloroplast] + 0.00747528 prot_G00967 [chloroplast] + 0.0106338 prot_G01351 [chloroplast] + 0.0230915 prot_G01582 [chloroplast] + 0.0118793 prot_G01598 [chloroplast] + 0.0033811 prot_G01668 [chloroplast] + 0.0170967 prot_G01684 [chloroplast] + 0.0144323 prot_P56761 [chloroplast] + 0.00342562 prot_P56779 [chloroplast] + 0.00150243 prot_P56781 [chloroplast] + 0.0025454 prot_P56782 [chloroplast] + 0.00239724 prot_P56790 [chloroplast] + 0.00163125 prot_P60129 [chloroplast] + 0.00139477 prot_P61839 [chloroplast] + 0.00161446 prot_P62095 [chloroplast] + 0.00152104 prot_P62100 [chloroplast] + 0.00138054 prot_P62109 [chloroplast] + 0.00172321 prot_P62113 [chloroplast] → O2, oxygen [chloroplast] + 4 H+, proton [thylakoidLumen] + 2 Plastoquinol-9 [chloroplast] | several | 1.10.3.9 | ATZin9_CG10140 and ATZin9_CG10330 and ATZin9_CG10440 and ATZin9_CG10790 and AtCg00070 and AtCg00080 and AtCg00220 and AtCg00270 and AtCg00300 and AtCg00550 and AtCg00560 and AtCg00570 and AtCg00580 and AtCg00690 and AtCg00700 and ATZin9_1G15510 and ATZin9_1G42340 and ATZin9_1G59980 and ATZin9_1G70640 and ATZin9_2G15290 and ATZin9_2G30920 and ATZin9_3G30300 and ATZin9_4G14790 and ATZin9_5G64690 | -
photosystem II | 2 H2O, water [chloroplast] + 4 H+, proton [chloroplast] + 4 Photon [chloroplast] + 2 Plastoquinone-9 [chloroplast] + 0.00585607 prot_G00178 [chloroplast] + 0.00847227 prot_G00239 [chloroplast] + 0.0043989 prot_G00309 [chloroplast] + 0.00851752 prot_G00338 [chloroplast] + 0.00354605 prot_G00453 [chloroplast] + 0.00411388 prot_G00557 [chloroplast] + 0.00334461 prot_G00950 [chloroplast] + 0.00747528 prot_G00967 [chloroplast] + 0.0106338 prot_G01351 [chloroplast] + 0.0230915 prot_G01582 [chloroplast] + 0.0118793 prot_G01598 [chloroplast] + 0.0033811 prot_G01624 [chloroplast] + 0.0170967 prot_G01689 [chloroplast] + 0.0144323 prot_P56761 [chloroplast] + 0.00342562 prot_P56779 [chloroplast] + 0.00150243 prot_P56781 [chloroplast] + 0.0025454 prot_P56782 [chloroplast] + 0.00239724 prot_P56790 [chloroplast] + 0.00163125 prot_P60129 [chloroplast] + 0.00139477 prot_P61839 [chloroplast] + 0.00161446 prot_P62095 [chloroplast] + 0.00152104 prot_P62100 [chloroplast] + 0.00138054 prot_P62109 [chloroplast] + 0.00172321 prot_P62113 [chloroplast] → O2, oxygen [chloroplast] + 4 H+, proton [thylakoidLumen] + 2 Plastoquinol-9 [chloroplast] | several | 1.10.3.9 | ATZin9_CG10140 and ATZin9_CG10320 and ATZin9_CG10440 and ATZin9_CG10800 and AtCg00070 and AtCg00080 and AtCg00220 and AtCg00270 and AtCg00300 and AtCg00550 and AtCg00560 and AtCg00570 and AtCg00580 and AtCg00690 and AtCg00700 and ATZin9_1G15510 and ATZin9_1G42340 and ATZin9_1G59980 and ATZin9_1G70640 and ATZin9_2G15290 and ATZin9_2G30920 and ATZin9_3G30300 and ATZin9_4G14790 and ATZin9_5G64690 | -
photosystem II | 2 H2O, water [chloroplast] + 4 H+, proton [chloroplast] + 4 Photon [chloroplast] + 2 Plastoquinone-9 [chloroplast] + 0.00585607 prot_G00178 [chloroplast] + 0.00847227 prot_G00239 [chloroplast] + 0.0043989 prot_G00309 [chloroplast] + 0.00851752 prot_G00338 [chloroplast] + 0.00354605 prot_G00453 [chloroplast] + 0.00411388 prot_G00557 [chloroplast] + 0.00334461 prot_G00950 [chloroplast] + 0.00747528 prot_G00967 [chloroplast] + 0.0106338 prot_G01351 [chloroplast] + 0.0118793 prot_G01598 [chloroplast] + 0.0033811 prot_G01680 [chloroplast] + 0.0170967 prot_G01684 [chloroplast] + 0.0254697 prot_G01688 [chloroplast] + 0.0144323 prot_P56761 [chloroplast] + 0.00342562 prot_P56779 [chloroplast] + 0.00150243 prot_P56781 [chloroplast] + 0.0025454 prot_P56782 [chloroplast] + 0.00239724 prot_P56790 [chloroplast] + 0.00163125 prot_P60129 [chloroplast] + 0.00139477 prot_P61839 [chloroplast] + 0.00161446 prot_P62095 [chloroplast] + 0.00152104 prot_P62100 [chloroplast] + 0.00138054 prot_P62109 [chloroplast] + 0.00172321 prot_P62113 [chloroplast] → O2, oxygen [chloroplast] + 4 H+, proton [thylakoidLumen] + 2 Plastoquinol-9 [chloroplast] | several | 1.10.3.9 | ATZin9_CG10140 and ATZin9_CG10200 and ATZin9_CG10550 and ATZin9_CG10790 and AtCg00070 and AtCg00080 and AtCg00220 and AtCg00270 and AtCg00300 and AtCg00550 and AtCg00560 and AtCg00570 and AtCg00580 and AtCg00690 and AtCg00700 and ATZin9_1G15510 and ATZin9_1G42340 and ATZin9_1G59980 and ATZin9_1G70640 and ATZin9_2G15290 and ATZin9_2G30920 and ATZin9_3G30300 and ATZin9_4G14790 and ATZin9_5G64690 | -
photosystem II | 2 H2O, water [chloroplast] + 4 H+, proton [chloroplast] + 4 Photon [chloroplast] + 2 Plastoquinone-9 [chloroplast] + 0.00585607 prot_G00178 [chloroplast] + 0.00847227 prot_G00239 [chloroplast] + 0.0043989 prot_G00309 [chloroplast] + 0.00851752 prot_G00338 [chloroplast] + 0.00354605 prot_G00453 [chloroplast] + 0.00411388 prot_G00557 [chloroplast] + 0.00334461 prot_G00950 [chloroplast] + 0.00747528 prot_G00967 [chloroplast] + 0.0106338 prot_G01351 [chloroplast] + 0.0170967 prot_G01575 [chloroplast] + 0.0118793 prot_G01598 [chloroplast] + 0.0033811 prot_G01624 [chloroplast] + 0.0254697 prot_G01688 [chloroplast] + 0.0144323 prot_P56761 [chloroplast] + 0.00342562 prot_P56779 [chloroplast] + 0.00150243 prot_P56781 [chloroplast] + 0.0025454 prot_P56782 [chloroplast] + 0.00239724 prot_P56790 [chloroplast] + 0.00163125 prot_P60129 [chloroplast] + 0.00139477 prot_P61839 [chloroplast] + 0.00161446 prot_P62095 [chloroplast] + 0.00152104 prot_P62100 [chloroplast] + 0.00138054 prot_P62109 [chloroplast] + 0.00172321 prot_P62113 [chloroplast] → O2, oxygen [chloroplast] + 4 H+, proton [thylakoidLumen] + 2 Plastoquinol-9 [chloroplast] | several | 1.10.3.9 | ATZin9_CG10140 and ATZin9_CG10200 and ATZin9_CG10540 and ATZin9_CG10800 and AtCg00070 and AtCg00080 and AtCg00220 and AtCg00270 and AtCg00300 and AtCg00550 and AtCg00560 and AtCg00570 and AtCg00580 and AtCg00690 and AtCg00700 and ATZin9_1G15510 and ATZin9_1G42340 and ATZin9_1G59980 and ATZin9_1G70640 and ATZin9_2G15290 and ATZin9_2G30920 and ATZin9_3G30300 and ATZin9_4G14790 and ATZin9_5G64690 | -
photosystem II | 2 H2O, water [chloroplast] + 4 H+, proton [chloroplast] + 4 Photon [chloroplast] + 2 Plastoquinone-9 [chloroplast] + 0.00585607 prot_G00178 [chloroplast] + 0.00847227 prot_G00239 [chloroplast] + 0.0043989 prot_G00309 [chloroplast] + 0.00851752 prot_G00338 [chloroplast] + 0.00354605 prot_G00453 [chloroplast] + 0.00411388 prot_G00557 [chloroplast] + 0.00334461 prot_G00950 [chloroplast] + 0.00747528 prot_G00967 [chloroplast] + 0.0106338 prot_G01351 [chloroplast] + 0.0170967 prot_G01575 [chloroplast] + 0.0230915 prot_G01582 [chloroplast] + 0.0118793 prot_G01598 [chloroplast] + 0.0033811 prot_G01680 [chloroplast] + 0.0144323 prot_P56761 [chloroplast] + 0.00342562 prot_P56779 [chloroplast] + 0.00150243 prot_P56781 [chloroplast] + 0.0025454 prot_P56782 [chloroplast] + 0.00239724 prot_P56790 [chloroplast] + 0.00163125 prot_P60129 [chloroplast] + 0.00139477 prot_P61839 [chloroplast] + 0.00161446 prot_P62095 [chloroplast] + 0.00152104 prot_P62100 [chloroplast] + 0.00138054 prot_P62109 [chloroplast] + 0.00172321 prot_P62113 [chloroplast] → O2, oxygen [chloroplast] + 4 H+, proton [thylakoidLumen] + 2 Plastoquinol-9 [chloroplast] | several | 1.10.3.9 | ATZin9_CG10140 and ATZin9_CG10440 and ATZin9_CG10540 and ATZin9_CG10550 and AtCg00070 and AtCg00080 and AtCg00220 and AtCg00270 and AtCg00300 and AtCg00550 and AtCg00560 and AtCg00570 and AtCg00580 and AtCg00690 and AtCg00700 and ATZin9_1G15510 and ATZin9_1G42340 and ATZin9_1G59980 and ATZin9_1G70640 and ATZin9_2G15290 and ATZin9_2G30920 and ATZin9_3G30300 and ATZin9_4G14790 and ATZin9_5G64690 | -
photosystem II | 2 H2O, water [chloroplast] + 4 H+, proton [chloroplast] + 4 Photon [chloroplast] + 2 Plastoquinone-9 [chloroplast] + 0.00585607 prot_G00178 [chloroplast] + 0.00847227 prot_G00239 [chloroplast] + 0.0043989 prot_G00309 [chloroplast] + 0.00851752 prot_G00338 [chloroplast] + 0.00354605 prot_G00453 [chloroplast] + 0.00411388 prot_G00557 [chloroplast] + 0.00334461 prot_G00950 [chloroplast] + 0.00747528 prot_G00967 [chloroplast] + 0.0106338 prot_G01351 [chloroplast] + 0.0230915 prot_G01582 [chloroplast] + 0.0118793 prot_G01653 [chloroplast] + 0.0170967 prot_G01663 [chloroplast] + 0.0033811 prot_G01668 [chloroplast] + 0.0144323 prot_P56761 [chloroplast] + 0.00342562 prot_P56779 [chloroplast] + 0.00150243 prot_P56781 [chloroplast] + 0.0025454 prot_P56782 [chloroplast] + 0.00239724 prot_P56790 [chloroplast] + 0.00163125 prot_P60129 [chloroplast] + 0.00139477 prot_P61839 [chloroplast] + 0.00161446 prot_P62095 [chloroplast] + 0.00152104 prot_P62100 [chloroplast] + 0.00138054 prot_P62109 [chloroplast] + 0.00172321 prot_P62113 [chloroplast] → O2, oxygen [chloroplast] + 4 H+, proton [thylakoidLumen] + 2 Plastoquinol-9 [chloroplast] | several | 1.10.3.9 | ATZin9_CG10040 and ATZin9_CG10330 and ATZin9_CG10440 and ATZin9_CG10860 and AtCg00070 and AtCg00080 and AtCg00220 and AtCg00270 and AtCg00300 and AtCg00550 and AtCg00560 and AtCg00570 and AtCg00580 and AtCg00690 and AtCg00700 and ATZin9_1G15510 and ATZin9_1G42340 and ATZin9_1G59980 and ATZin9_1G70640 and ATZin9_2G15290 and ATZin9_2G30920 and ATZin9_3G30300 and ATZin9_4G14790 and ATZin9_5G64690 | -
photosystem II | 2 H2O, water [chloroplast] + 4 H+, proton [chloroplast] + 4 Photon [chloroplast] + 2 Plastoquinone-9 [chloroplast] + 0.00585607 prot_G00178 [chloroplast] + 0.00847227 prot_G00239 [chloroplast] + 0.0043989 prot_G00309 [chloroplast] + 0.00851752 prot_G00338 [chloroplast] + 0.00354605 prot_G00453 [chloroplast] + 0.00411388 prot_G00557 [chloroplast] + 0.00334461 prot_G00950 [chloroplast] + 0.00747528 prot_G00967 [chloroplast] + 0.0106338 prot_G01351 [chloroplast] + 0.0230915 prot_G01582 [chloroplast] + 0.0033811 prot_G01628 [chloroplast] + 0.0118793 prot_G01653 [chloroplast] + 0.0170967 prot_G01689 [chloroplast] + 0.0144323 prot_P56761 [chloroplast] + 0.00342562 prot_P56779 [chloroplast] + 0.00150243 prot_P56781 [chloroplast] + 0.0025454 prot_P56782 [chloroplast] + 0.00239724 prot_P56790 [chloroplast] + 0.00163125 prot_P60129 [chloroplast] + 0.00139477 prot_P61839 [chloroplast] + 0.00161446 prot_P62095 [chloroplast] + 0.00152104 prot_P62100 [chloroplast] + 0.00138054 prot_P62109 [chloroplast] + 0.00172321 prot_P62113 [chloroplast] → O2, oxygen [chloroplast] + 4 H+, proton [thylakoidLumen] + 2 Plastoquinol-9 [chloroplast] | several | 1.10.3.9 | ATZin9_CG10040 and ATZin9_CG10320 and ATZin9_CG10440 and ATZin9_CG10870 and AtCg00070 and AtCg00080 and AtCg00220 and AtCg00270 and AtCg00300 and AtCg00550 and AtCg00560 and AtCg00570 and AtCg00580 and AtCg00690 and AtCg00700 and ATZin9_1G15510 and ATZin9_1G42340 and ATZin9_1G59980 and ATZin9_1G70640 and ATZin9_2G15290 and ATZin9_2G30920 and ATZin9_3G30300 and ATZin9_4G14790 and ATZin9_5G64690 | -
photosystem II | 2 H2O, water [chloroplast] + 4 H+, proton [chloroplast] + 4 Photon [chloroplast] + 2 Plastoquinone-9 [chloroplast] + 0.00585607 prot_G00178 [chloroplast] + 0.00847227 prot_G00239 [chloroplast] + 0.0043989 prot_G00309 [chloroplast] + 0.00851752 prot_G00338 [chloroplast] + 0.00354605 prot_G00453 [chloroplast] + 0.00411388 prot_G00557 [chloroplast] + 0.00334461 prot_G00950 [chloroplast] + 0.00747528 prot_G00967 [chloroplast] + 0.0106338 prot_G01351 [chloroplast] + 0.0118793 prot_G01653 [chloroplast] + 0.0170967 prot_G01663 [chloroplast] + 0.0033811 prot_G01680 [chloroplast] + 0.0254697 prot_G01688 [chloroplast] + 0.0144323 prot_P56761 [chloroplast] + 0.00342562 prot_P56779 [chloroplast] + 0.00150243 prot_P56781 [chloroplast] + 0.0025454 prot_P56782 [chloroplast] + 0.00239724 prot_P56790 [chloroplast] + 0.00163125 prot_P60129 [chloroplast] + 0.00139477 prot_P61839 [chloroplast] + 0.00161446 prot_P62095 [chloroplast] + 0.00152104 prot_P62100 [chloroplast] + 0.00138054 prot_P62109 [chloroplast] + 0.00172321 prot_P62113 [chloroplast] → O2, oxygen [chloroplast] + 4 H+, proton [thylakoidLumen] + 2 Plastoquinol-9 [chloroplast] | several | 1.10.3.9 | ATZin9_CG10040 and ATZin9_CG10200 and ATZin9_CG10550 and ATZin9_CG10860 and AtCg00070 and AtCg00080 and AtCg00220 and AtCg00270 and AtCg00300 and AtCg00550 and AtCg00560 and AtCg00570 and AtCg00580 and AtCg00690 and AtCg00700 and ATZin9_1G15510 and ATZin9_1G42340 and ATZin9_1G59980 and ATZin9_1G70640 and ATZin9_2G15290 and ATZin9_2G30920 and ATZin9_3G30300 and ATZin9_4G14790 and ATZin9_5G64690 | -
photosystem II | 2 H2O, water [chloroplast] + 4 H+, proton [chloroplast] + 4 Photon [chloroplast] + 2 Plastoquinone-9 [chloroplast] + 0.00585607 prot_G00178 [chloroplast] + 0.00847227 prot_G00239 [chloroplast] + 0.0043989 prot_G00309 [chloroplast] + 0.00851752 prot_G00338 [chloroplast] + 0.00354605 prot_G00453 [chloroplast] + 0.00411388 prot_G00557 [chloroplast] + 0.00334461 prot_G00950 [chloroplast] + 0.00747528 prot_G00967 [chloroplast] + 0.0106338 prot_G01351 [chloroplast] + 0.0170967 prot_G01575 [chloroplast] + 0.0033811 prot_G01628 [chloroplast] + 0.0118793 prot_G01653 [chloroplast] + 0.0254697 prot_G01688 [chloroplast] + 0.0144323 prot_P56761 [chloroplast] + 0.00342562 prot_P56779 [chloroplast] + 0.00150243 prot_P56781 [chloroplast] + 0.0025454 prot_P56782 [chloroplast] + 0.00239724 prot_P56790 [chloroplast] + 0.00163125 prot_P60129 [chloroplast] + 0.00139477 prot_P61839 [chloroplast] + 0.00161446 prot_P62095 [chloroplast] + 0.00152104 prot_P62100 [chloroplast] + 0.00138054 prot_P62109 [chloroplast] + 0.00172321 prot_P62113 [chloroplast] → O2, oxygen [chloroplast] + 4 H+, proton [thylakoidLumen] + 2 Plastoquinol-9 [chloroplast] | several | 1.10.3.9 | ATZin9_CG10040 and ATZin9_CG10200 and ATZin9_CG10540 and ATZin9_CG10870 and AtCg00070 and AtCg00080 and AtCg00220 and AtCg00270 and AtCg00300 and AtCg00550 and AtCg00560 and AtCg00570 and AtCg00580 and AtCg00690 and AtCg00700 and ATZin9_1G15510 and ATZin9_1G42340 and ATZin9_1G59980 and ATZin9_1G70640 and ATZin9_2G15290 and ATZin9_2G30920 and ATZin9_3G30300 and ATZin9_4G14790 and ATZin9_5G64690 | -
photosystem II | 2 H2O, water [chloroplast] + 4 H+, proton [chloroplast] + 4 Photon [chloroplast] + 2 Plastoquinone-9 [chloroplast] + 0.00585607 prot_G00178 [chloroplast] + 0.00847227 prot_G00239 [chloroplast] + 0.0043989 prot_G00309 [chloroplast] + 0.00851752 prot_G00338 [chloroplast] + 0.00354605 prot_G00453 [chloroplast] + 0.00411388 prot_G00557 [chloroplast] + 0.00334461 prot_G00950 [chloroplast] + 0.00747528 prot_G00967 [chloroplast] + 0.0106338 prot_G01351 [chloroplast] + 0.0118793 prot_G01598 [chloroplast] + 0.0170967 prot_G01652 [chloroplast] + 0.0033811 prot_G01668 [chloroplast] + 0.0254697 prot_G01688 [chloroplast] + 0.0144323 prot_P56761 [chloroplast] + 0.00342562 prot_P56779 [chloroplast] + 0.00150243 prot_P56781 [chloroplast] + 0.0025454 prot_P56782 [chloroplast] + 0.00239724 prot_P56790 [chloroplast] + 0.00163125 prot_P60129 [chloroplast] + 0.00139477 prot_P61839 [chloroplast] + 0.00161446 prot_P62095 [chloroplast] + 0.00152104 prot_P62100 [chloroplast] + 0.00138054 prot_P62109 [chloroplast] + 0.00172321 prot_P62113 [chloroplast] → O2, oxygen [chloroplast] + 4 H+, proton [thylakoidLumen] + 2 Plastoquinol-9 [chloroplast] | several | 1.10.3.9 | ATZin9_CG10140 and ATZin9_CG10200 and ATZin9_CG10330 and ATZin9_CG10930 and AtCg00070 and AtCg00080 and AtCg00220 and AtCg00270 and AtCg00300 and AtCg00550 and AtCg00560 and AtCg00570 and AtCg00580 and AtCg00690 and AtCg00700 and ATZin9_1G15510 and ATZin9_1G42340 and ATZin9_1G59980 and ATZin9_1G70640 and ATZin9_2G15290 and ATZin9_2G30920 and ATZin9_3G30300 and ATZin9_4G14790 and ATZin9_5G64690 | -
photosystem II | 2 H2O, water [chloroplast] + 4 H+, proton [chloroplast] + 4 Photon [chloroplast] + 2 Plastoquinone-9 [chloroplast] + 0.00585607 prot_G00178 [chloroplast] + 0.00847227 prot_G00239 [chloroplast] + 0.0043989 prot_G00309 [chloroplast] + 0.00851752 prot_G00338 [chloroplast] + 0.00354605 prot_G00453 [chloroplast] + 0.00411388 prot_G00557 [chloroplast] + 0.00334461 prot_G00950 [chloroplast] + 0.00721216 prot_G01160 [chloroplast] + 0.0106338 prot_G01351 [chloroplast] + 0.0170967 prot_G01575 [chloroplast] + 0.0230915 prot_G01582 [chloroplast] + 0.0033811 prot_G01628 [chloroplast] + 0.0118793 prot_G01639 [chloroplast] + 0.0144323 prot_P56761 [chloroplast] + 0.00342562 prot_P56779 [chloroplast] + 0.00150243 prot_P56781 [chloroplast] + 0.0025454 prot_P56782 [chloroplast] + 0.00239724 prot_P56790 [chloroplast] + 0.00163125 prot_P60129 [chloroplast] + 0.00139477 prot_P61839 [chloroplast] + 0.00161446 prot_P62095 [chloroplast] + 0.00152104 prot_P62100 [chloroplast] + 0.00138054 prot_P62109 [chloroplast] + 0.00172321 prot_P62113 [chloroplast] → O2, oxygen [chloroplast] + 4 H+, proton [thylakoidLumen] + 2 Plastoquinol-9 [chloroplast] | several | 1.10.3.9 | ATZin9_CG10440 and ATZin9_CG10540 and ATZin9_CG10870 and ATZin9_CG11200 and AtCg00070 and AtCg00080 and AtCg00220 and AtCg00270 and AtCg00300 and AtCg00550 and AtCg00560 and AtCg00570 and AtCg00580 and AtCg00690 and AtCg00700 and ATZin9_1G15510 and ATZin9_1G42340 and ATZin9_1G59980 and ATZin9_1G70640 and ATZin9_2G15290 and ATZin9_2G30920 and ATZin9_3G30300 and ATZin9_4G28790 and ATZin9_5G64690 | -
photosystem II | 2 H2O, water [chloroplast] + 4 H+, proton [chloroplast] + 4 Photon [chloroplast] + 2 Plastoquinone-9 [chloroplast] + 0.00585607 prot_G00178 [chloroplast] + 0.00847227 prot_G00239 [chloroplast] + 0.0043989 prot_G00309 [chloroplast] + 0.00851752 prot_G00338 [chloroplast] + 0.00354605 prot_G00453 [chloroplast] + 0.00411388 prot_G00557 [chloroplast] + 0.00334461 prot_G00950 [chloroplast] + 0.00747528 prot_G00967 [chloroplast] + 0.0106338 prot_G01351 [chloroplast] + 0.0118793 prot_G01598 [chloroplast] + 0.0033811 prot_G01681 [chloroplast] + 0.0254697 prot_G01688 [chloroplast] + 0.0170967 prot_G01689 [chloroplast] + 0.0144323 prot_P56761 [chloroplast] + 0.00342562 prot_P56779 [chloroplast] + 0.00150243 prot_P56781 [chloroplast] + 0.0025454 prot_P56782 [chloroplast] + 0.00239724 prot_P56790 [chloroplast] + 0.00163125 prot_P60129 [chloroplast] + 0.00139477 prot_P61839 [chloroplast] + 0.00161446 prot_P62095 [chloroplast] + 0.00152104 prot_P62100 [chloroplast] + 0.00138054 prot_P62109 [chloroplast] + 0.00172321 prot_P62113 [chloroplast] → O2, oxygen [chloroplast] + 4 H+, proton [thylakoidLumen] + 2 Plastoquinol-9 [chloroplast] | several | 1.10.3.9 | ATZin9_CG10140 and ATZin9_CG10200 and ATZin9_CG10320 and ATZin9_CG10940 and AtCg00070 and AtCg00080 and AtCg00220 and AtCg00270 and AtCg00300 and AtCg00550 and AtCg00560 and AtCg00570 and AtCg00580 and AtCg00690 and AtCg00700 and ATZin9_1G15510 and ATZin9_1G42340 and ATZin9_1G59980 and ATZin9_1G70640 and ATZin9_2G15290 and ATZin9_2G30920 and ATZin9_3G30300 and ATZin9_4G14790 and ATZin9_5G64690 | -
photosystem II | 2 H2O, water [chloroplast] + 4 H+, proton [chloroplast] + 4 Photon [chloroplast] + 2 Plastoquinone-9 [chloroplast] + 0.00585607 prot_G00178 [chloroplast] + 0.00847227 prot_G00239 [chloroplast] + 0.0043989 prot_G00309 [chloroplast] + 0.00851752 prot_G00338 [chloroplast] + 0.00354605 prot_G00453 [chloroplast] + 0.00411388 prot_G00557 [chloroplast] + 0.00334461 prot_G00950 [chloroplast] + 0.00747528 prot_G00967 [chloroplast] + 0.0106338 prot_G01351 [chloroplast] + 0.0230915 prot_G01582 [chloroplast] + 0.0118793 prot_G01653 [chloroplast] + 0.0033811 prot_G01668 [chloroplast] + 0.0170967 prot_G01684 [chloroplast] + 0.0144323 prot_P56761 [chloroplast] + 0.00342562 prot_P56779 [chloroplast] + 0.00150243 prot_P56781 [chloroplast] + 0.0025454 prot_P56782 [chloroplast] + 0.00239724 prot_P56790 [chloroplast] + 0.00163125 prot_P60129 [chloroplast] + 0.00139477 prot_P61839 [chloroplast] + 0.00161446 prot_P62095 [chloroplast] + 0.00152104 prot_P62100 [chloroplast] + 0.00138054 prot_P62109 [chloroplast] + 0.00172321 prot_P62113 [chloroplast] → O2, oxygen [chloroplast] + 4 H+, proton [thylakoidLumen] + 2 Plastoquinol-9 [chloroplast] | several | 1.10.3.9 | ATZin9_CG10040 and ATZin9_CG10330 and ATZin9_CG10440 and ATZin9_CG10790 and AtCg00070 and AtCg00080 and AtCg00220 and AtCg00270 and AtCg00300 and AtCg00550 and AtCg00560 and AtCg00570 and AtCg00580 and AtCg00690 and AtCg00700 and ATZin9_1G15510 and ATZin9_1G42340 and ATZin9_1G59980 and ATZin9_1G70640 and ATZin9_2G15290 and ATZin9_2G30920 and ATZin9_3G30300 and ATZin9_4G14790 and ATZin9_5G64690 | -
photosystem II | 2 H2O, water [chloroplast] + 4 H+, proton [chloroplast] + 4 Photon [chloroplast] + 2 Plastoquinone-9 [chloroplast] + 0.00585607 prot_G00178 [chloroplast] + 0.00847227 prot_G00239 [chloroplast] + 0.0043989 prot_G00309 [chloroplast] + 0.00851752 prot_G00338 [chloroplast] + 0.00354605 prot_G00453 [chloroplast] + 0.00411388 prot_G00557 [chloroplast] + 0.00334461 prot_G00950 [chloroplast] + 0.00747528 prot_G00967 [chloroplast] + 0.0106338 prot_G01351 [chloroplast] + 0.0230915 prot_G01582 [chloroplast] + 0.0033811 prot_G01624 [chloroplast] + 0.0118793 prot_G01653 [chloroplast] + 0.0170967 prot_G01689 [chloroplast] + 0.0144323 prot_P56761 [chloroplast] + 0.00342562 prot_P56779 [chloroplast] + 0.00150243 prot_P56781 [chloroplast] + 0.0025454 prot_P56782 [chloroplast] + 0.00239724 prot_P56790 [chloroplast] + 0.00163125 prot_P60129 [chloroplast] + 0.00139477 prot_P61839 [chloroplast] + 0.00161446 prot_P62095 [chloroplast] + 0.00152104 prot_P62100 [chloroplast] + 0.00138054 prot_P62109 [chloroplast] + 0.00172321 prot_P62113 [chloroplast] → O2, oxygen [chloroplast] + 4 H+, proton [thylakoidLumen] + 2 Plastoquinol-9 [chloroplast] | several | 1.10.3.9 | ATZin9_CG10040 and ATZin9_CG10320 and ATZin9_CG10440 and ATZin9_CG10800 and AtCg00070 and AtCg00080 and AtCg00220 and AtCg00270 and AtCg00300 and AtCg00550 and AtCg00560 and AtCg00570 and AtCg00580 and AtCg00690 and AtCg00700 and ATZin9_1G15510 and ATZin9_1G42340 and ATZin9_1G59980 and ATZin9_1G70640 and ATZin9_2G15290 and ATZin9_2G30920 and ATZin9_3G30300 and ATZin9_4G14790 and ATZin9_5G64690 | -
photosystem II | 2 H2O, water [chloroplast] + 4 H+, proton [chloroplast] + 4 Photon [chloroplast] + 2 Plastoquinone-9 [chloroplast] + 0.00585607 prot_G00178 [chloroplast] + 0.00847227 prot_G00239 [chloroplast] + 0.0043989 prot_G00309 [chloroplast] + 0.00851752 prot_G00338 [chloroplast] + 0.00354605 prot_G00453 [chloroplast] + 0.00411388 prot_G00557 [chloroplast] + 0.00334461 prot_G00950 [chloroplast] + 0.00747528 prot_G00967 [chloroplast] + 0.0106338 prot_G01351 [chloroplast] + 0.0118793 prot_G01653 [chloroplast] + 0.0033811 prot_G01680 [chloroplast] + 0.0170967 prot_G01684 [chloroplast] + 0.0254697 prot_G01688 [chloroplast] + 0.0144323 prot_P56761 [chloroplast] + 0.00342562 prot_P56779 [chloroplast] + 0.00150243 prot_P56781 [chloroplast] + 0.0025454 prot_P56782 [chloroplast] + 0.00239724 prot_P56790 [chloroplast] + 0.00163125 prot_P60129 [chloroplast] + 0.00139477 prot_P61839 [chloroplast] + 0.00161446 prot_P62095 [chloroplast] + 0.00152104 prot_P62100 [chloroplast] + 0.00138054 prot_P62109 [chloroplast] + 0.00172321 prot_P62113 [chloroplast] → O2, oxygen [chloroplast] + 4 H+, proton [thylakoidLumen] + 2 Plastoquinol-9 [chloroplast] | several | 1.10.3.9 | ATZin9_CG10040 and ATZin9_CG10200 and ATZin9_CG10550 and ATZin9_CG10790 and AtCg00070 and AtCg00080 and AtCg00220 and AtCg00270 and AtCg00300 and AtCg00550 and AtCg00560 and AtCg00570 and AtCg00580 and AtCg00690 and AtCg00700 and ATZin9_1G15510 and ATZin9_1G42340 and ATZin9_1G59980 and ATZin9_1G70640 and ATZin9_2G15290 and ATZin9_2G30920 and ATZin9_3G30300 and ATZin9_4G14790 and ATZin9_5G64690 | -
photosystem II | 2 H2O, water [chloroplast] + 4 H+, proton [chloroplast] + 4 Photon [chloroplast] + 2 Plastoquinone-9 [chloroplast] + 0.00585607 prot_G00178 [chloroplast] + 0.00847227 prot_G00239 [chloroplast] + 0.0043989 prot_G00309 [chloroplast] + 0.00851752 prot_G00338 [chloroplast] + 0.00354605 prot_G00453 [chloroplast] + 0.00411388 prot_G00557 [chloroplast] + 0.00334461 prot_G00950 [chloroplast] + 0.00747528 prot_G00967 [chloroplast] + 0.0106338 prot_G01351 [chloroplast] + 0.0170967 prot_G01575 [chloroplast] + 0.0033811 prot_G01624 [chloroplast] + 0.0118793 prot_G01653 [chloroplast] + 0.0254697 prot_G01688 [chloroplast] + 0.0144323 prot_P56761 [chloroplast] + 0.00342562 prot_P56779 [chloroplast] + 0.00150243 prot_P56781 [chloroplast] + 0.0025454 prot_P56782 [chloroplast] + 0.00239724 prot_P56790 [chloroplast] + 0.00163125 prot_P60129 [chloroplast] + 0.00139477 prot_P61839 [chloroplast] + 0.00161446 prot_P62095 [chloroplast] + 0.00152104 prot_P62100 [chloroplast] + 0.00138054 prot_P62109 [chloroplast] + 0.00172321 prot_P62113 [chloroplast] → O2, oxygen [chloroplast] + 4 H+, proton [thylakoidLumen] + 2 Plastoquinol-9 [chloroplast] | several | 1.10.3.9 | ATZin9_CG10040 and ATZin9_CG10200 and ATZin9_CG10540 and ATZin9_CG10800 and AtCg00070 and AtCg00080 and AtCg00220 and AtCg00270 and AtCg00300 and AtCg00550 and AtCg00560 and AtCg00570 and AtCg00580 and AtCg00690 and AtCg00700 and ATZin9_1G15510 and ATZin9_1G42340 and ATZin9_1G59980 and ATZin9_1G70640 and ATZin9_2G15290 and ATZin9_2G30920 and ATZin9_3G30300 and ATZin9_4G14790 and ATZin9_5G64690 | -
photosystem II | 2 H2O, water [chloroplast] + 4 H+, proton [chloroplast] + 4 Photon [chloroplast] + 2 Plastoquinone-9 [chloroplast] + 0.00585607 prot_G00178 [chloroplast] + 0.00847227 prot_G00239 [chloroplast] + 0.0043989 prot_G00309 [chloroplast] + 0.00851752 prot_G00338 [chloroplast] + 0.00354605 prot_G00453 [chloroplast] + 0.00411388 prot_G00557 [chloroplast] + 0.00334461 prot_G00950 [chloroplast] + 0.00747528 prot_G00967 [chloroplast] + 0.0106338 prot_G01351 [chloroplast] + 0.0170967 prot_G01575 [chloroplast] + 0.0230915 prot_G01582 [chloroplast] + 0.0118793 prot_G01653 [chloroplast] + 0.0033811 prot_G01680 [chloroplast] + 0.0144323 prot_P56761 [chloroplast] + 0.00342562 prot_P56779 [chloroplast] + 0.00150243 prot_P56781 [chloroplast] + 0.0025454 prot_P56782 [chloroplast] + 0.00239724 prot_P56790 [chloroplast] + 0.00163125 prot_P60129 [chloroplast] + 0.00139477 prot_P61839 [chloroplast] + 0.00161446 prot_P62095 [chloroplast] + 0.00152104 prot_P62100 [chloroplast] + 0.00138054 prot_P62109 [chloroplast] + 0.00172321 prot_P62113 [chloroplast] → O2, oxygen [chloroplast] + 4 H+, proton [thylakoidLumen] + 2 Plastoquinol-9 [chloroplast] | several | 1.10.3.9 | ATZin9_CG10040 and ATZin9_CG10440 and ATZin9_CG10540 and ATZin9_CG10550 and AtCg00070 and AtCg00080 and AtCg00220 and AtCg00270 and AtCg00300 and AtCg00550 and AtCg00560 and AtCg00570 and AtCg00580 and AtCg00690 and AtCg00700 and ATZin9_1G15510 and ATZin9_1G42340 and ATZin9_1G59980 and ATZin9_1G70640 and ATZin9_2G15290 and ATZin9_2G30920 and ATZin9_3G30300 and ATZin9_4G14790 and ATZin9_5G64690 | -
photosystem II | 2 H2O, water [chloroplast] + 4 H+, proton [chloroplast] + 4 Photon [chloroplast] + 2 Plastoquinone-9 [chloroplast] + 0.00585607 prot_G00178 [chloroplast] + 0.00847227 prot_G00239 [chloroplast] + 0.0043989 prot_G00309 [chloroplast] + 0.00851752 prot_G00338 [chloroplast] + 0.00354605 prot_G00453 [chloroplast] + 0.00411388 prot_G00557 [chloroplast] + 0.00334461 prot_G00950 [chloroplast] + 0.00747528 prot_G00967 [chloroplast] + 0.0106338 prot_G01351 [chloroplast] + 0.0118793 prot_G01598 [chloroplast] + 0.0170967 prot_G01663 [chloroplast] + 0.0033811 prot_G01668 [chloroplast] + 0.0254697 prot_G01688 [chloroplast] + 0.0144323 prot_P56761 [chloroplast] + 0.00342562 prot_P56779 [chloroplast] + 0.00150243 prot_P56781 [chloroplast] + 0.0025454 prot_P56782 [chloroplast] + 0.00239724 prot_P56790 [chloroplast] + 0.00163125 prot_P60129 [chloroplast] + 0.00139477 prot_P61839 [chloroplast] + 0.00161446 prot_P62095 [chloroplast] + 0.00152104 prot_P62100 [chloroplast] + 0.00138054 prot_P62109 [chloroplast] + 0.00172321 prot_P62113 [chloroplast] → O2, oxygen [chloroplast] + 4 H+, proton [thylakoidLumen] + 2 Plastoquinol-9 [chloroplast] | several | 1.10.3.9 | ATZin9_CG10140 and ATZin9_CG10200 and ATZin9_CG10330 and ATZin9_CG10860 and AtCg00070 and AtCg00080 and AtCg00220 and AtCg00270 and AtCg00300 and AtCg00550 and AtCg00560 and AtCg00570 and AtCg00580 and AtCg00690 and AtCg00700 and ATZin9_1G15510 and ATZin9_1G42340 and ATZin9_1G59980 and ATZin9_1G70640 and ATZin9_2G15290 and ATZin9_2G30920 and ATZin9_3G30300 and ATZin9_4G14790 and ATZin9_5G64690 | -
photosystem II | 2 H2O, water [chloroplast] + 4 H+, proton [chloroplast] + 4 Photon [chloroplast] + 2 Plastoquinone-9 [chloroplast] + 0.00585607 prot_G00178 [chloroplast] + 0.00847227 prot_G00239 [chloroplast] + 0.0043989 prot_G00309 [chloroplast] + 0.00851752 prot_G00338 [chloroplast] + 0.00354605 prot_G00453 [chloroplast] + 0.00411388 prot_G00557 [chloroplast] + 0.00334461 prot_G00950 [chloroplast] + 0.00747528 prot_G00967 [chloroplast] + 0.0106338 prot_G01351 [chloroplast] + 0.0118793 prot_G01598 [chloroplast] + 0.0033811 prot_G01628 [chloroplast] + 0.0254697 prot_G01688 [chloroplast] + 0.0170967 prot_G01689 [chloroplast] + 0.0144323 prot_P56761 [chloroplast] + 0.00342562 prot_P56779 [chloroplast] + 0.00150243 prot_P56781 [chloroplast] + 0.0025454 prot_P56782 [chloroplast] + 0.00239724 prot_P56790 [chloroplast] + 0.00163125 prot_P60129 [chloroplast] + 0.00139477 prot_P61839 [chloroplast] + 0.00161446 prot_P62095 [chloroplast] + 0.00152104 prot_P62100 [chloroplast] + 0.00138054 prot_P62109 [chloroplast] + 0.00172321 prot_P62113 [chloroplast] → O2, oxygen [chloroplast] + 4 H+, proton [thylakoidLumen] + 2 Plastoquinol-9 [chloroplast] | several | 1.10.3.9 | ATZin9_CG10140 and ATZin9_CG10200 and ATZin9_CG10320 and ATZin9_CG10870 and AtCg00070 and AtCg00080 and AtCg00220 and AtCg00270 and AtCg00300 and AtCg00550 and AtCg00560 and AtCg00570 and AtCg00580 and AtCg00690 and AtCg00700 and ATZin9_1G15510 and ATZin9_1G42340 and ATZin9_1G59980 and ATZin9_1G70640 and ATZin9_2G15290 and ATZin9_2G30920 and ATZin9_3G30300 and ATZin9_4G14790 and ATZin9_5G64690 | -
photosystem II | 2 H2O, water [chloroplast] + 4 H+, proton [chloroplast] + 4 Photon [chloroplast] + 2 Plastoquinone-9 [chloroplast] + 0.00585607 prot_G00178 [chloroplast] + 0.00847227 prot_G00239 [chloroplast] + 0.0043989 prot_G00309 [chloroplast] + 0.00851752 prot_G00338 [chloroplast] + 0.00354605 prot_G00453 [chloroplast] + 0.00411388 prot_G00557 [chloroplast] + 0.00334461 prot_G00950 [chloroplast] + 0.00747528 prot_G00967 [chloroplast] + 0.0106338 prot_G01351 [chloroplast] + 0.0170967 prot_G01652 [chloroplast] + 0.0118793 prot_G01653 [chloroplast] + 0.0033811 prot_G01668 [chloroplast] + 0.0254697 prot_G01688 [chloroplast] + 0.0144323 prot_P56761 [chloroplast] + 0.00342562 prot_P56779 [chloroplast] + 0.00150243 prot_P56781 [chloroplast] + 0.0025454 prot_P56782 [chloroplast] + 0.00239724 prot_P56790 [chloroplast] + 0.00163125 prot_P60129 [chloroplast] + 0.00139477 prot_P61839 [chloroplast] + 0.00161446 prot_P62095 [chloroplast] + 0.00152104 prot_P62100 [chloroplast] + 0.00138054 prot_P62109 [chloroplast] + 0.00172321 prot_P62113 [chloroplast] → O2, oxygen [chloroplast] + 4 H+, proton [thylakoidLumen] + 2 Plastoquinol-9 [chloroplast] | several | 1.10.3.9 | ATZin9_CG10040 and ATZin9_CG10200 and ATZin9_CG10330 and ATZin9_CG10930 and AtCg00070 and AtCg00080 and AtCg00220 and AtCg00270 and AtCg00300 and AtCg00550 and AtCg00560 and AtCg00570 and AtCg00580 and AtCg00690 and AtCg00700 and ATZin9_1G15510 and ATZin9_1G42340 and ATZin9_1G59980 and ATZin9_1G70640 and ATZin9_2G15290 and ATZin9_2G30920 and ATZin9_3G30300 and ATZin9_4G14790 and ATZin9_5G64690 | -
photosystem II | 2 H2O, water [chloroplast] + 4 H+, proton [chloroplast] + 4 Photon [chloroplast] + 2 Plastoquinone-9 [chloroplast] + 0.00585607 prot_G00178 [chloroplast] + 0.00847227 prot_G00239 [chloroplast] + 0.0043989 prot_G00309 [chloroplast] + 0.00851752 prot_G00338 [chloroplast] + 0.00354605 prot_G00453 [chloroplast] + 0.00411388 prot_G00557 [chloroplast] + 0.00334461 prot_G00950 [chloroplast] + 0.00747528 prot_G00967 [chloroplast] + 0.0106338 prot_G01351 [chloroplast] + 0.0118793 prot_G01653 [chloroplast] + 0.0033811 prot_G01681 [chloroplast] + 0.0254697 prot_G01688 [chloroplast] + 0.0170967 prot_G01689 [chloroplast] + 0.0144323 prot_P56761 [chloroplast] + 0.00342562 prot_P56779 [chloroplast] + 0.00150243 prot_P56781 [chloroplast] + 0.0025454 prot_P56782 [chloroplast] + 0.00239724 prot_P56790 [chloroplast] + 0.00163125 prot_P60129 [chloroplast] + 0.00139477 prot_P61839 [chloroplast] + 0.00161446 prot_P62095 [chloroplast] + 0.00152104 prot_P62100 [chloroplast] + 0.00138054 prot_P62109 [chloroplast] + 0.00172321 prot_P62113 [chloroplast] → O2, oxygen [chloroplast] + 4 H+, proton [thylakoidLumen] + 2 Plastoquinol-9 [chloroplast] | several | 1.10.3.9 | ATZin9_CG10040 and ATZin9_CG10200 and ATZin9_CG10320 and ATZin9_CG10940 and AtCg00070 and AtCg00080 and AtCg00220 and AtCg00270 and AtCg00300 and AtCg00550 and AtCg00560 and AtCg00570 and AtCg00580 and AtCg00690 and AtCg00700 and ATZin9_1G15510 and ATZin9_1G42340 and ATZin9_1G59980 and ATZin9_1G70640 and ATZin9_2G15290 and ATZin9_2G30920 and ATZin9_3G30300 and ATZin9_4G14790 and ATZin9_5G64690 | -
photosystem II | 2 H2O, water [chloroplast] + 4 H+, proton [chloroplast] + 4 Photon [chloroplast] + 2 Plastoquinone-9 [chloroplast] + 0.00585607 prot_G00178 [chloroplast] + 0.00847227 prot_G00239 [chloroplast] + 0.0043989 prot_G00309 [chloroplast] + 0.00851752 prot_G00338 [chloroplast] + 0.00354605 prot_G00453 [chloroplast] + 0.00411388 prot_G00557 [chloroplast] + 0.00334461 prot_G00950 [chloroplast] + 0.00721216 prot_G01160 [chloroplast] + 0.0106338 prot_G01351 [chloroplast] + 0.0033811 prot_G01624 [chloroplast] + 0.0118793 prot_G01629 [chloroplast] + 0.0170967 prot_G01663 [chloroplast] + 0.0254697 prot_G01688 [chloroplast] + 0.0144323 prot_P56761 [chloroplast] + 0.00342562 prot_P56779 [chloroplast] + 0.00150243 prot_P56781 [chloroplast] + 0.0025454 prot_P56782 [chloroplast] + 0.00239724 prot_P56790 [chloroplast] + 0.00163125 prot_P60129 [chloroplast] + 0.00139477 prot_P61839 [chloroplast] + 0.00161446 prot_P62095 [chloroplast] + 0.00152104 prot_P62100 [chloroplast] + 0.00138054 prot_P62109 [chloroplast] + 0.00172321 prot_P62113 [chloroplast] → O2, oxygen [chloroplast] + 4 H+, proton [thylakoidLumen] + 2 Plastoquinol-9 [chloroplast] | several | 1.10.3.9 | ATZin9_CG10200 and ATZin9_CG10800 and ATZin9_CG10860 and ATZin9_CG11140 and AtCg00070 and AtCg00080 and AtCg00220 and AtCg00270 and AtCg00300 and AtCg00550 and AtCg00560 and AtCg00570 and AtCg00580 and AtCg00690 and AtCg00700 and ATZin9_1G15510 and ATZin9_1G42340 and ATZin9_1G59980 and ATZin9_1G70640 and ATZin9_2G15290 and ATZin9_2G30920 and ATZin9_3G30300 and ATZin9_4G28790 and ATZin9_5G64690 | -
photosystem II | 2 H2O, water [chloroplast] + 4 H+, proton [chloroplast] + 4 Photon [chloroplast] + 2 Plastoquinone-9 [chloroplast] + 0.00585607 prot_G00178 [chloroplast] + 0.00847227 prot_G00239 [chloroplast] + 0.0043989 prot_G00309 [chloroplast] + 0.00851752 prot_G00338 [chloroplast] + 0.00354605 prot_G00453 [chloroplast] + 0.00411388 prot_G00557 [chloroplast] + 0.00334461 prot_G00950 [chloroplast] + 0.00747528 prot_G00967 [chloroplast] + 0.0106338 prot_G01351 [chloroplast] + 0.0118793 prot_G01598 [chloroplast] + 0.0033811 prot_G01668 [chloroplast] + 0.0170967 prot_G01684 [chloroplast] + 0.0254697 prot_G01688 [chloroplast] + 0.0144323 prot_P56761 [chloroplast] + 0.00342562 prot_P56779 [chloroplast] + 0.00150243 prot_P56781 [chloroplast] + 0.0025454 prot_P56782 [chloroplast] + 0.00239724 prot_P56790 [chloroplast] + 0.00163125 prot_P60129 [chloroplast] + 0.00139477 prot_P61839 [chloroplast] + 0.00161446 prot_P62095 [chloroplast] + 0.00152104 prot_P62100 [chloroplast] + 0.00138054 prot_P62109 [chloroplast] + 0.00172321 prot_P62113 [chloroplast] → O2, oxygen [chloroplast] + 4 H+, proton [thylakoidLumen] + 2 Plastoquinol-9 [chloroplast] | several | 1.10.3.9 | ATZin9_CG10140 and ATZin9_CG10200 and ATZin9_CG10330 and ATZin9_CG10790 and AtCg00070 and AtCg00080 and AtCg00220 and AtCg00270 and AtCg00300 and AtCg00550 and AtCg00560 and AtCg00570 and AtCg00580 and AtCg00690 and AtCg00700 and ATZin9_1G15510 and ATZin9_1G42340 and ATZin9_1G59980 and ATZin9_1G70640 and ATZin9_2G15290 and ATZin9_2G30920 and ATZin9_3G30300 and ATZin9_4G14790 and ATZin9_5G64690 | -